Path2Models BMID000000141822: D-Glutamine and D-glutamate metabolism
Organism: Delftia acidovorans (strain DSM 14801 / SPH-1)
7 reactions and 26 genes.
The model assigns no subsystems; reactions are grouped by the KEGG pathway of their KEGG reaction, so a group may be only a fragment of its pathway. Arrows are two-way because the pipeline did not curate directions.

- H2O + L-glutamine zwitterion ⇌ NH4(+) + L-glutamate in the intracellular. L-Glutamine amidohydrolase (EC 1.4.1.13, 1.4.7.1, 3.5.1.2, 3.5.1.38, 4.3.3.6, 6.3.5.4, 6.3.5.5), encoded by DACI_RS02865 [Daci_0564] or glnA [Daci_5002] or MetaCyc_GHK3_1092_MONOMER or MetaCyc_GHK3_1115_MONOMER or MetaCyc_GHK3_2902_MONOMER or MetaCyc_GHK3_3121_MONOMER or MetaCyc_GHK3_5002_MONOMER or MetaCyc_GHK3_5003_MONOMER or MetaCyc_GHK3_5641_MONOMER or MetaCyc_GHK3_5810_MONOMER or MetaCyc_GHK3_6054_MONOMER or MetaCyc_GHK3_5642_MONOMER or MetaCyc_GHK3_571_MONOMER.
- H2O + NAD(+) + L-glutamate ⇌ H(+) + NADH(2-) + NH4(+) + 2-oxoglutarate in the intracellular. L-glutamate:NAD+ oxidoreductase (deaminating) (EC 1.4.1.2, 1.4.1.3, 1.4.1.4), encoded by DACI_RS01060 [Daci_0211] or gdhA [Daci_5140] or DACI_RS14340 [Daci_2861] or gltD [Daci_5557] or DACI_RS28115 [Daci_5558] or DACI_RS29165 [Daci_5769].
- H2O + NADP(+) + L-glutamate ⇌ H(+) + NH4(+) + 2-oxoglutarate + NADPH in the intracellular. L-Glutamate:NADP+ oxidoreductase (deaminating) (EC 1.4.1.13, 1.4.1.2, 1.4.1.3, 1.4.1.4), encoded by DACI_RS01060 [Daci_0211] or gdhA [Daci_5140] or DACI_RS14340 [Daci_2861] or gltD [Daci_5557] or DACI_RS28115 [Daci_5558] or DACI_RS29165 [Daci_5769] or MetaCyc_GHK3_2902_MONOMER or MetaCyc_GHK3_5641_MONOMER or MetaCyc_GHK3_5215_MONOMER.
- NH4(+) + D-glutamate ⇌ D-glutamine + H2O in the intracellular. D-Glutamine amidohydrolase (EC 3.5.1.2, 3.5.1.35, 3.5.1.38), encoded by DACI_RS02865 [Daci_0564].
- L-glutamate ⇌ D-glutamate in the intracellular. glutamate racemase (EC 5.1.1.3), encoded by murI [Daci_2651] or MetaCyc_GHK3_2691_MONOMER.
- H(+) + ADP + phosphate + UDP-N-acetylmuramoyl-L-alanyl-D-glutamate(4-) ⇌ UDP-N-acetylmuramoyl-L-alaninate(3-) + ATP + D-glutamate in the intracellular. UDP-N-acetylmuramoyl-L-alanine:D-glutamate ligase(ADP-forming) (EC 6.3.2.9), encoded by murD [Daci_1468] or MetaCyc_GHK3_1488_MONOMER.
- H(+) + UDP-N-acetylmuramoyl-L-alaninate(3-) + ADP + phosphate ⇌ ATP + L-alanine zwitterion + UDP-N-acetyl-alpha-D-muramate in the intracellular. UDP-N-acetylmuramate:L-alanine ligase (ADP-forming) (EC 6.3.2.8), encoded by murC [Daci_1471] or MetaCyc_GHK3_1491_MONOMER.